BL (cumbof/muODE): incomplete reductive TCA cycle
Organism: an organism or community that the file does not name
10 reactions and 5 genes.

- L-Malate <-> H2O + Fumarate in the cytosol. (S)-malate hydro-lyase (fumarate-forming) (EC 4.2.1.2), encoded by CP001095_1_323.
- Fumarate + Menaquinol 8 -> Succinate + Menaquinone 8 in the cytosol. fumarate reductase (EC 1.3.5.1), encoded by CP001095_1_1756 or CP001095_1_911.
- ATP + CoA + Succinate <-> Phosphate + ADP + Succinyl-CoA in the cytosol. Succinate:CoA ligase (ADP-forming) (EC 6.2.1.5), encoded by CP001095_1_1167 and CP001095_1_1168.
- Succinate + Ubiquinone-8 -> Fumarate + Ubiquinol-8 in the cytosol. fumarate reductase complex (i.e. FRD, involved in anaerobic respiration, repressed in aerobic respiration) (EC 1.3.5.1), encoded by CP001095_1_1756 or CP001095_1_911.
- Fumarate + 2-Demethylmenaquinol 8 -> Succinate + 2-Demethylmenaquinone 8 in the cytosol. fumarate reductase (EC 1.3.5.1), encoded by CP001095_1_1756 or CP001095_1_911.
- Succinate + Ubiquinone-6 -> Fumarate + Ubiquinol-6 in the cytosol. Succinic dehydrogenase (EC 1.3.5.1), encoded by CP001095_1_1756 or CP001095_1_911.
- Fumarate + Menaquinol6 -> Succinate + Menaquinone6 in the cytosol. fumarate reductase (EC 1.3.5.1), encoded by CP001095_1_1756 or CP001095_1_911.
- Fumarate [cytosol] + mql7 [extracellular space] <-> Succinate [cytosol] + Menaquinone 7 [extracellular space]. succinate dehydrogenase (menaquinol 7:0 proton) (EC 1.3.5.1), encoded by CP001095_1_1756 or CP001095_1_911.
- Fumarate [cytosol] + methymenaquinol 7 [extracellular space] -> Succinate [cytosol] + methylmenaquinone 7 [extracellular space]. succinate dehydrogenase (methylmenaquinol 7: 0proton) (EC 1.3.5.1), encoded by CP001095_1_1756 or CP001095_1_911.
- H+ + ATP + CoA + Itaconate <-> Phosphate + ADP + Itaconyl-CoA in the cytosol. Itaconate:CoA ligase (ADP-forming) (EC 6.2.1.5), encoded by CP001095_1_1167 and CP001095_1_1168.

Genes: CP001095_1_1167, CP001095_1_1168, CP001095_1_323, CP001095_1_1756, CP001095_1_911